One subsystem of 170187.11 (emmamglass/Bacterial_Pathogens_GENRE_Database), a genome-scale metabolic model of Streptococcus pneumoniae TIGR4: 12 reactions and 8 genes.
The model file names no subsystems; reactions are grouped by the subsystem or pathway that their identifiers have in BiGG, VMH, KEGG or MetaCyc, so a group may be only a fragment of its pathway.
Gene identifiers with a prefix, such as lbl:LBL_1850, appear to be sequence matches in KEGG and can belong to other species.

reaction | equation | compartment | EC | gene rule | PMID
Phsophatidyl-L-serine carboxy-lyase | ps_BS + H+ <-> Phosphatidylethanolamine + CO2 | cytosol | 4.1.1.65 | lbl:LBL_1850 | -
CTP:phosphatidate cytidyltransferase | CTP + 1,2-diacyl-sn-glycerol 3-phosphate <-> PPi + CDP-diacylglycerol | cytosol | 2.7.7.41 | spn:SP_0262 | -
CDPdiacylglycerol:sn-glycerol-3-phosphate 3-phosphatidyltransferase | Glycerol-3-phosphate + CDP-diacylglycerol <-> Phosphatidylglycerophosphate + CMP + H+ | cytosol | 2.7.8.5 | spn:SP_2222 | -
Phosphatidylglycerophosphate phosphohydrolase | H2O + Phosphatidylglycerophosphate <-> Phosphate + Phosphatidylglycerol | cytosol | 3.1.3.27 | spg:SpyM3_1587 | -
cardiolipin synthase | 2 Phosphatidylglycerol <-> Glycerol + Cardiolipin | cytosol | 2.7.8.- | spd:SPD_0185 | -
Glycerophosphodiester phosphodiesterase (Glycerophosphoethanolamine) | Glycerophosphoethanolamine + H2O -> Aminoethanol + H+ + Glycerol-3-phosphate | cytosol | 3.1.4.2, 3.1.4.46 | spn:SP_0994 | -
1.1.1.8-RXN | NAD + Glycerol-3-phosphate <-> NADH + H+ + Glycerone-phosphate | cytosol | 1.1.1.8, 1.1.1.94 | spn:SP_2091 | -
Glycerol-3-Phosphate Dehydrogenase (Nad(P)+)-(Nadp) | NADP + Glycerol-3-phosphate <-> NADPH + H+ + Glycerone-phosphate | cytosol | 1.1.1.94 | spn:SP_2091 | -
Glycerol-3-Phosphate Oxidase | O2 + Glycerol-3-phosphate -> H2O2 + Glycerone-phosphate | cytosol | 1.1.3.21 | spn:SP_2185 | -
CTP:sn-glycerol-3-phosphate cytidylyltransferase | CTP + Glycerol-3-phosphate <-> CDPglycerol + PPi | cytosol | 2.7.7.39 | - | -
Sn-Glycero-3-Phosphocholine Glycerophosphohydrolase | Glycerophosphocholine + H2O -> Choline + H+ + Glycerol-3-phosphate | cytosol | 3.1.4.2, 3.1.4.46 | spn:SP_0994 | -
2,3-bis-(O-phytanyl)-sn-glycerol 1-phosphate:acceptor oxidoreductase | A + (2S)-2,3-bis{[(3R,7R,11R)-3,7,11,15-tetramethylhexadecyl]oxy}propyl phosphate <-> 2,3-Bis-O-(geranylgeranyl)glycerol 1-phosphate + AH2 | cytosol | 1.3.99.34 | - | -

Subsystem: Glycerophospholipid metabolism